Path2Models BMID000000141107: Fatty acid biosynthesis
Organism: Lactobacillus johnsonii (strain FI9785)
13 reactions and 2 genes.
The model assigns no subsystems; reactions are grouped by the KEGG pathway of their KEGG reaction, so a group may be only a fragment of its pathway. Arrows are two-way because the pipeline did not curate directions.

1. R07763 (MNXR192_i), EC 1.1.1.100
   H(+) + 3-Oxostearoyl-[acp] + NADPH <-> 3-Hydroxyoctadecanoyl-[acp] + NADP(+)  (intracellular)
   Genes: FI9785_1367

2. (3R)-3-Hydroxypalmitoyl-[acyl-carrier-protein]:NADP+ oxidoreductase (MNXR190_i), EC 1.1.1.100, 2.3.1.85, 2.3.1.86
   H(+) + 3-oxopalmitoyl-[acyl-carrier protein] + NADPH <-> (3R)-3-Hydroxypalmitoyl-[acyl-carrier protein] + NADP(+)  (intracellular)
   Genes: FI9785_1367

3. (3R)-3-Hydroxytetradecanoyl-[acyl-carrier-protein]:NADP+ oxidoreductase (MNXR188_i), EC 1.1.1.100, 2.3.1.85, 2.3.1.86
   H(+) + 3-Oxotetradecanoyl-[acp] + NADPH <-> (3R)-3-Hydroxytetradecanoyl-[acyl-carrier protein] + NADP(+)  (intracellular)
   Genes: FI9785_1367

4. (3R)-3-Hydroxydodecanoyl-[acyl-carrier-protein]:NADP+ oxidoreductase (MNXR186_i), EC 1.1.1.100, 2.3.1.85, 2.3.1.86
   H(+) + 3-Oxododecanoyl-[acp] + NADPH <-> (R)-3-Hydroxydodecanoyl-[acp] + NADP(+)  (intracellular)
   Genes: FI9785_1367

5. (3R)-3-Hydroxydecanoyl-[acyl-carrier-protein]:NADP+ oxidoreductase (MNXR185_i), EC 1.1.1.100, 2.3.1.85, 2.3.1.86
   H(+) + 3-Oxodecanoyl-[acp] + NADPH <-> (3R)-3-Hydroxydecanoyl-[acyl-carrier protein] + NADP(+)  (intracellular)
   Genes: FI9785_1367

6. (3R)-3-Hydroxyoctanoyl-[acyl-carrier-protein]:NADP+ oxidoreductase (MNXR196_i), EC 1.1.1.100, 2.3.1.85, 2.3.1.86
   H(+) + 3-Oxooctanoyl-[acp] + NADPH <-> (3R)-3-Hydroxyoctanoyl-[acyl-carrier protein] + NADP(+)  (intracellular)
   Genes: FI9785_1367

7. (3R)-3-Hydroxyhexanoyl-[acyl-carrier-protein]:NADP+ oxidoreductase (MNXR195_i), EC 1.1.1.100, 2.3.1.85, 2.3.1.86
   H(+) + 3-Oxohexanoyl-[acp] + NADPH <-> (R)-3-Hydroxyhexanoyl-[acp] + NADP(+)  (intracellular)
   Genes: FI9785_1367

8. (3R)-3-Hydroxybutanoyl-[acyl-carrier protein]:NADP+ oxidoreductase (MNXR15709_i), EC 1.1.1.100, 2.3.1.85, 2.3.1.86
   H(+) + acetoacetyl-[acyl-carrier protein] + NADPH <-> NADP(+) + (3R)-3-Hydroxybutanoyl-[acyl-carrier protein]  (intracellular)
   Genes: FI9785_1367

9. Dodecanoyl-[acyl-carrier-protein] hydrolase (MNXR36855_i), EC 3.1.2.14, 3.1.2.21
   H2O + a dodecanoyl-[acp] <-> H(+) + laurate + holo-[acyl-carrier protein]  (intracellular)
   Genes: FI9785_455

10. R08163 (MNXR36491_i), EC 3.1.2.14
   stearate + holo-[acyl-carrier protein] <-> Octadecanoyl-[acyl-carrier protein] + H2O  (intracellular)
   Genes: FI9785_455

11. Oleoyl-[acyl-carrier-protein] hydrolase (MNXR35767_i), EC 3.1.2.14
   oleate + holo-[acyl-carrier protein] <-> Oleoyl-[acyl-carrier protein] + H2O  (intracellular)
   Genes: FI9785_455

12. R08159 (MNXR26747_i), EC 3.1.2.14
   H2O + myristoyl-[acyl-carrier protein] <-> H(+) + myristate + holo-[acyl-carrier protein]  (intracellular)
   Genes: FI9785_455

13. Oleoyl-[acyl-carrier protein] hydrolase (MNXR26748_i), EC 2.3.1.85, 3.1.2.14
   H2O + palmitoyl-[acyl-carrier protein] <-> H(+) + palmitate + holo-[acyl-carrier protein]  (intracellular)
   Genes: FI9785_455

Genes: FI9785_1367, FI9785_455